Membrane Lipid Metabolism in an organism or community that the file does not name
Subsystem of 132 (SBRG/bigg_models), a genome-scale metabolic model of an organism or community that the file does not name. It holds 52 reactions and 15 genes.

- Butanoyl-CoA + FAD <-> FADH2 + Crotonoyl-CoA in the cytosol. Acyl-CoA dehydrogenase (butanoyl-CoA) (EC 1.3.3.6, 1.3.8.1, 1.3.8.7), encoded by ECED1_0255.
- (S)-3-Hydroxybutanoyl-CoA <-> Crotonoyl-CoA + H2O in the cytosol. 3-hydroxyacyl-CoA dehydratase (3-hydroxybutanoyl-CoA) (EC 4.2.1.150, 4.2.1.17, 4.2.1.55), encoded by ECED1_4548 or ECED1_2804.
- FAD + Hexanoyl-CoA (n-C6:0CoA) <-> FADH2 + trans-Hex-2-enoyl-CoA in the cytosol. Acyl-CoA dehydrogenase (hexanoyl-CoA) (EC 1.3.99.3), encoded by ECED1_0255.
- (S)-3-Hydroxyhexanoyl-CoA <-> trans-Hex-2-enoyl-CoA + H2O in the cytosol. 3-hydroxyacyl-CoA dehydratase (3-hydroxyhexanoyl-CoA) (EC 4.2.1.17, 4.2.1.74), encoded by ECED1_4548 or ECED1_2804.
- FAD + Octanoyl-CoA (n-C8:0CoA) <-> FADH2 + trans-Oct-2-enoyl-CoA in the cytosol. Acyl-CoA dehydrogenase (octanoyl-CoA) (EC 1.3.3.6, 1.3.8.7, 1.3.8.8), encoded by ECED1_0255.
- (S)-3-Hydroxyoctanoyl-CoA <-> H2O + trans-Oct-2-enoyl-CoA in the cytosol. 3-hydroxyacyl-CoA dehydratase (3-hydroxyoctanoyl-CoA) (EC 4.2.1.17, 4.2.1.74), encoded by ECED1_4548 or ECED1_2804.
- FAD + Decanoyl-CoA (n-C10:0CoA) <-> FADH2 + trans-Dec-2-enoyl-CoA in the cytosol. Acyl-CoA dehydrogenase (decanoyl-CoA) (EC 1.3.99.3), encoded by ECED1_0255.
- (S)-3-Hydroxydecanoyl-CoA <-> H2O + trans-Dec-2-enoyl-CoA in the cytosol. 3-hydroxyacyl-CoA dehydratase (3-hydroxydecanoyl-CoA) (EC 4.2.1.17, 4.2.1.74), encoded by ECED1_4548 or ECED1_2804.
- Dodecanoyl-CoA (n-C12:0CoA) + FAD <-> trans-Dodec-2-enoyl-CoA + FADH2 in the cytosol. Acyl-CoA dehydrogenase (dodecanoyl-CoA) (EC 1.3.3.6, 1.3.8.7, 1.3.8.8), encoded by ECED1_0255.
- (S)-3-Hydroxydodecanoyl-CoA <-> trans-Dodec-2-enoyl-CoA + H2O in the cytosol. 3-hydroxyacyl-CoA dehydratase (3-hydroxydodecanoyl-CoA) (EC 4.2.1.17, 4.2.1.74), encoded by ECED1_4548 or ECED1_2804.
- Tetradecanoyl-CoA (n-C14:0CoA) + FAD <-> trans-Tetradec-2-enoyl-CoA + FADH2 in the cytosol. Acyl-CoA dehydrogenase (tetradecanoyl-CoA) (EC 1.3.3.6, 1.3.8.7, 1.3.8.8), encoded by ECED1_0255.
- Tetradecenoyl-CoA (n-C14:1CoA) <-> trans-Tetradec-2-enoyl-CoA in the cytosol. 3-cis-2-trans-enoyl-CoA isomerase (EC 5.3.3.8), encoded by ECED1_4548.
- (S)-3-Hydroxytetradecanoyl-CoA <-> H2O + trans-Tetradec-2-enoyl-CoA in the cytosol. 3-hydroxyacyl-CoA dehydratase (3-hydroxytetradecanoyl-CoA) (EC 4.2.1.17, 4.2.1.74), encoded by ECED1_4548 or ECED1_2804.
- FAD + Stearoyl-CoA (n-C18:0CoA) <-> FADH2 + trans-Octadec-2-enoyl-CoA in the cytosol. Acyl-CoA dehydrogenase (octadecanoyl-CoA), encoded by ECED1_0255.
- Octadecenoyl-CoA (n-C18:1CoA) <-> trans-Octadec-2-enoyl-CoA in the cytosol. 3-cis-2-trans-enoyl-CoA isomerase (EC 5.3.3.8), encoded by ECED1_4548.
- (S)-3-Hydroxyoctadecanoyl-CoA <-> H2O + trans-Octadec-2-enoyl-CoA in the cytosol. 3-hydroxyacyl-CoA dehydratase (3-hydroxyoctadecanoyl-CoA) (EC 4.2.1.134, 4.2.1.17), encoded by ECED1_4548 or ECED1_2804.
- Hexadecenoyl-CoA (n-C16:1CoA) <-> trans-Hexadec-2-enoyl-CoA in the cytosol. 3-cis-2-trans-enoyl-CoA isomerase (EC 5.3.3.8), encoded by ECED1_4548.
- Palmitoyl-CoA (n-C16:0CoA) + FAD <-> FADH2 + trans-Hexadec-2-enoyl-CoA in the cytosol. Acyl-CoA dehydrogenase (hexadecanoyl-CoA) (EC 1.3.3.6, 1.3.8.7, 1.3.8.8), encoded by ECED1_0255.
- (S)-3-Hydroxyhexadecanoyl-CoA <-> trans-Hexadec-2-enoyl-CoA + H2O in the cytosol. 3-hydroxyacyl-CoA dehydratase (3-hydroxyhexadecanoyl-CoA) (EC 4.2.1.17, 4.2.1.74), encoded by ECED1_4548 or ECED1_2804.
- Octadecenoyl-CoA (n-C18:1CoA) -> trans-Octadec-2-enoyl-CoA in the cytosol. ODECOAI, encoded by ECED1_4548.
- Hexadecenoyl-CoA (n-C16:1CoA) -> trans-Hexadec-2-enoyl-CoA in the cytosol. HDCOAI, encoded by ECED1_4548.
- Tetradecenoyl-CoA (n-C14:1CoA) -> trans-Tetradec-2-enoyl-CoA in the cytosol. TDECOAI, encoded by ECED1_4548.
- 2 Acetyl-CoA <-> Acetoacetyl-CoA + CoA in the cytosol. Acetyl-CoA C-acetyltransferase (EC 2.3.1.9), encoded by ECED1_2691 or ECED1_2805 or ECED1_4547.
- H+ + Acetoacetyl-CoA + NADH <-> NAD+ + (S)-3-Hydroxybutanoyl-CoA in the cytosol. 3-hydroxyacyl-CoA dehydrogenase (acetoacetyl-CoA) (EC 1.1.1.35), encoded by ECED1_4548 or ECED1_2804.
- NAD+ + (S)-3-Hydroxybutanoyl-CoA -> H+ + NADH + Acetoacetyl-CoA in the cytosol. 3-hydroxyacyl-CoA dehydrogenase (acetoacetyl-CoA) (EC 1.1.1.35), encoded by ECED1_4548 or ECED1_2804.
- Acetyl-CoA + Butanoyl-CoA <-> CoA + 3-Oxohexanoyl-CoA in the cytosol. Acetyl-CoA C-acyltransferase (butanoyl-CoA) (r) (EC 2.3.1.16, 2.3.1.9), encoded by ECED1_2805 or ECED1_4547.
- H+ + NADH + 3-Oxohexanoyl-CoA <-> NAD+ + (S)-3-Hydroxyhexanoyl-CoA in the cytosol. 3-hydroxyacyl-CoA dehydrogenase (3-oxohexanoyl-CoA) (EC 1.1.1.211, 1.1.1.35), encoded by ECED1_4548 or ECED1_2804.
- NAD+ + (S)-3-Hydroxyhexanoyl-CoA -> H+ + NADH + 3-Oxohexanoyl-CoA in the cytosol. 3-hydroxyacyl-CoA dehydrogenase (3-oxohexanoyl-CoA) (EC 1.1.1.211, 1.1.1.35), encoded by ECED1_4548 or ECED1_2804.
- Hexanoyl-CoA (n-C6:0CoA) + Acetyl-CoA <-> 3-Oxooctanoyl-CoA + CoA in the cytosol. Acetyl-CoA C-acyltransferase (hexanoyl-CoA) (r) (EC 2.3.1.9), encoded by ECED1_2805 or ECED1_4547.
- H+ + 3-Oxooctanoyl-CoA + NADH <-> (S)-3-Hydroxyoctanoyl-CoA + NAD+ in the cytosol. 3-hydroxyacyl-CoA dehydrogenase (3-oxooctanoyl-CoA) (EC 1.1.1.211, 1.1.1.35), encoded by ECED1_4548 or ECED1_2804.
- NAD+ + (S)-3-Hydroxyoctanoyl-CoA -> H+ + NADH + 3-Oxooctanoyl-CoA in the cytosol. 3-hydroxyacyl-CoA dehydrogenase (3-oxooctanoyl-CoA) (EC 1.1.1.211, 1.1.1.35), encoded by ECED1_2804 or ECED1_4548.
- Acetyl-CoA + Octanoyl-CoA (n-C8:0CoA) <-> CoA + 3-Oxodecanoyl-CoA in the cytosol. Acetyl-CoA C-acyltransferase (octanoyl-CoA) (r) (EC 2.3.1.16, 2.3.1.9), encoded by ECED1_2805 or ECED1_4547.
- 3-Oxodecanoyl-CoA + H+ + NADH <-> NAD+ + (S)-3-Hydroxydecanoyl-CoA in the cytosol. 3-hydroxyacyl-CoA dehydrogenase (3-oxodecanoyl-CoA) (EC 1.1.1.211, 1.1.1.35), encoded by ECED1_4548 or ECED1_2804.
- NAD+ + (S)-3-Hydroxydecanoyl-CoA -> 3-Oxodecanoyl-CoA + NADH + H+ in the cytosol. 3-hydroxyacyl-CoA dehydrogenase (3-oxodecanoyl-CoA) (EC 1.1.1.211, 1.1.1.35), encoded by ECED1_4548 or ECED1_2804.
- Decanoyl-CoA (n-C10:0CoA) + Acetyl-CoA <-> 3-Oxododecanoyl-CoA + CoA in the cytosol. Acetyl-CoA C-acyltransferase (decanoyl-CoA) (r) (EC 2.3.1.9), encoded by ECED1_2805 or ECED1_4547.
- H+ + NADH + 3-Oxododecanoyl-CoA <-> NAD+ + (S)-3-Hydroxydodecanoyl-CoA in the cytosol. 3-hydroxyacyl-CoA dehydrogenase (3-oxododecanoyl-CoA) (EC 1.1.1.211, 1.1.1.35), encoded by ECED1_4548 or ECED1_2804.
- NAD+ + (S)-3-Hydroxydodecanoyl-CoA -> H+ + NADH + 3-Oxododecanoyl-CoA in the cytosol. 3-hydroxyacyl-CoA dehydrogenase (3-oxododecanoyl-CoA) (EC 1.1.1.211, 1.1.1.35), encoded by ECED1_4548 or ECED1_2804.
- Dodecanoyl-CoA (n-C12:0CoA) + Acetyl-CoA <-> CoA + 3-Oxotetradecanoyl-CoA in the cytosol. Acetyl-CoA C-acyltransferase (dodecanoyl-CoA) (r) (EC 2.3.1.16, 2.3.1.9), encoded by ECED1_2805 or ECED1_4547.
- H+ + NADH + 3-Oxotetradecanoyl-CoA <-> (S)-3-Hydroxytetradecanoyl-CoA + NAD+ in the cytosol. 3-hydroxyacyl-CoA dehydrogenase (3-oxotetradecanoyl-CoA) (EC 1.1.1.211, 1.1.1.35), encoded by ECED1_4548 or ECED1_2804.
- (S)-3-Hydroxytetradecanoyl-CoA + NAD+ -> NADH + 3-Oxotetradecanoyl-CoA + H+ in the cytosol. 3-hydroxyacyl-CoA dehydrogenase (3-oxotetradecanoyl-CoA) (EC 1.1.1.211, 1.1.1.35), encoded by ECED1_4548 or ECED1_2804.
- Acetyl-CoA + Tetradecanoyl-CoA (n-C14:0CoA) <-> CoA + 3-Oxohexadecanoyl-CoA in the cytosol. Acetyl-CoA C-acyltransferase (tetradecanoyl-CoA) (r) (EC 2.3.1.155, 2.3.1.16, 2.3.1.9), encoded by ECED1_2805 or ECED1_4547.
- H+ + NADH + 3-Oxohexadecanoyl-CoA <-> NAD+ + (S)-3-Hydroxyhexadecanoyl-CoA in the cytosol. 3-hydroxyacyl-CoA dehydrogenase (3-oxohexadecanoyl-CoA) (EC 1.1.1.211, 1.1.1.35), encoded by ECED1_4548 or ECED1_2804.
- NAD+ + (S)-3-Hydroxyhexadecanoyl-CoA -> 3-Oxohexadecanoyl-CoA + NADH + H+ in the cytosol. 3-hydroxyacyl-CoA dehydrogenase (3-oxohexadecanoyl-CoA) (EC 1.1.1.211, 1.1.1.35), encoded by ECED1_4548 or ECED1_2804.
- 3-Oxooctadecanoyl-CoA + CoA <-> Acetyl-CoA + Palmitoyl-CoA (n-C16:0CoA) in the cytosol. Acetyl-CoA acyltransferase (hexadecanoyl-CoA), (r), encoded by ECED1_2805 or ECED1_4547.
- ATP + Bicarbonate + Acetyl-CoA -> ADP + H+ + Phosphate + Malonyl-CoA in the cytosol. Acetyl-CoA carboxylase (EC 6.4.1.2), encoded by ECED1_0191 and ECED1_2780 and ECED1_3906 and ECED1_3907.
- Malonyl-CoA + acyl carrier protein <-> CoA + Malonyl-[acyl-carrier protein] in the cytosol. Malonyl-CoA-ACP transacylase (EC 2.3.1.-, 2.3.1.0, 2.3.1.39), encoded by ECED1_1237 and ECED1_1235.
- H+ + Acetyl-ACP + Malonyl-[acyl-carrier protein] -> Acetoacetyl-ACP + CO2 + acyl carrier protein in the cytosol. Beta-ketoacyl-ACP synthase (EC 2.3.1.-, 2.3.1.179, 2.3.1.180), encoded by ECED1_2787 or ECED1_1238.
- Acetyl-CoA + acyl carrier protein <-> Acetyl-ACP + CoA in the cytosol. Acetyl-CoA ACP transacylase (EC 2.3.1.-, 2.3.1.179, 2.3.1.180), encoded by ECED1_1237 and ECED1_1234.
- H+ + Malonyl-[acyl-carrier protein] + Acetyl-CoA -> CoA + Acetoacetyl-ACP + CO2 in the cytosol. Beta-ketoacyl-ACP synthase (2) (EC 2.3.1.180), encoded by ECED1_1234.
- H+ + Malonyl-[acyl-carrier protein] -> Acetyl-ACP + CO2 in the cytosol. Malonyl-ACP decarboxylase (EC 2.3.1, 4.1.1.87), encoded by ECED1_2787.
- H+ + NADH + 3-Oxooctadecanoyl-CoA <-> NAD+ + (S)-3-Hydroxyoctadecanoyl-CoA in the cytosol. 3-hydroxyacyl-CoA dehydrogenase (3-oxooctadecanoyl-CoA), peroxisomal (EC 1.1.1.35), encoded by ECED1_4548 or ECED1_2804.
- NAD+ + (S)-3-Hydroxyoctadecanoyl-CoA -> 3-Oxooctadecanoyl-CoA + NADH + H+ in the cytosol. 3-hydroxyacyl-CoA dehydrogenase (3-oxooctadecanoyl-CoA) (EC 1.1.1.35), encoded by ECED1_4548 or ECED1_2804.